KBase model GCF_000091325.1: Glycine, serine and threonine metabolism
Organism: Shewanella violacea DSS12
24 reactions and 27 genes.
The model file names no subsystems; reactions are grouped by the subsystem or pathway that their identifiers have in BiGG, VMH, KEGG or MetaCyc, so a group may be only a fragment of its pathway.

- ATP + L-Aspartate <=> ADP + 4-Phospho-L-aspartate in the cytosol. ATP:L-aspartate 4-phosphotransferase (EC 2.7.2.4), encoded by SVI_RS16970 and SVI_RS17620 and SVI_RS04585. KEGG R00480.
- NADPH + H+ + 4-Phospho-L-aspartate => NADP + Phosphate + L-Aspartate4-semialdehyde in the cytosol. L-Aspartate-4-semialdehyde:NADP+ oxidoreductase (phosphorylating) (EC 1.2.1.11), encoded by SVI_RS13565. KEGG R02291.
- NAD + L-Homoserine <=> NADH + H+ + L-Aspartate4-semialdehyde in the cytosol. L-Homoserine:NAD+ oxidoreductase (EC 1.1.1.3), encoded by SVI_RS17620 and SVI_RS04585. KEGG R01773.
- NADP + L-Homoserine <=> NADPH + H+ + L-Aspartate4-semialdehyde in the cytosol. L-Homoserine:NADP+ oxidoreductase (EC 1.1.1.3), encoded by SVI_RS17620 and SVI_RS04585. KEGG R01775.
- ATP + Glycerate <=> ADP + H+ + 3-Phosphoglycerate in the cytosol. ATP:(R)-glycerate 3-phosphotransferase (EC 2.7.1.31), encoded by SVI_RS14235. KEGG R01514.
- NAD + 3-Phosphoglycerate <=> NADH + H+ + 3-Phosphonooxypyruvate in the cytosol. 3-Phospho-D-glycerate:NAD+ 2-oxidoreductase (EC 1.1.1.95), encoded by SVI_RS02200 and SVI_RS17285 and SVI_RS03800. KEGG R01513.
- 2-Oxoglutarate + phosphoserine <=> L-Glutamate + 3-Phosphonooxypyruvate in the cytosol. 3-Phosphoserine:2-oxoglutarate aminotransferase (EC 2.6.1.52), encoded by SVI_RS09725. KEGG R04173.
- ATP + L-Homoserine <=> ADP + H+ + O-Phospho-L-homoserine in the cytosol. ATP:L-homoserine O-phosphotransferase (EC 2.7.1.39), encoded by SVI_RS04590. KEGG R01771.
- H2O + O-Phospho-L-homoserine => Phosphate + L-Threonine in the cytosol. O-phospho-L-homoserine phosphate-lyase (adding water;L-threonine-forming) (EC 4.2.3.1, 4.2.99.2), encoded by SVI_RS04595. KEGG R01466.
- L-Threonine => NH3 + 2-Oxobutyrate in the cytosol. L-threonine ammonia-lyase (2-oxobutanoate-forming) (EC 4.3.1.19), encoded by SVI_RS18240. KEGG R00996.
- NAD + L-Threonine <=> NADH + H+ + L-2-Amino-acetoacetate in the cytosol. L-Threonine:NAD+ oxidoreductase (EC 1.1.1.103), encoded by SVI_RS00425. KEGG R01465.
- Acetyl-CoA + Glycine <=> CoA + L-2-Amino-acetoacetate in the cytosol. Acetyl-CoA:glycine C-acetyltransferase (EC 2.3.1.29), encoded by SVI_RS00430. KEGG R00371.
- L-Threonine <=> Glycine + Acetaldehyde in the cytosol. L-threonine acetaldehyde-lyase (glycine-forming) (EC 4.1.2.5), encoded by SVI_RS04970. KEGG R00751.
- H2O + Glycine + 5-10-Methylenetetrahydrofolate <=> L-Serine + Tetrahydrofolate in the cytosol. 5,10-Methylenetetrahydrofolate:glycine hydroxymethyltransferase (EC 2.1.2.1), encoded by SVI_RS15120. KEGG R00945.
- L-Serine => NH3 + Pyruvate in the cytosol. L-serine ammonia-lyase (EC 4.2.1.13, 4.3.1.17, 4.3.1.19), encoded by SVI_RS03345 and SVI_RS13070. KEGG R00220.
- Pyruvate + L-Serine <=> L-Alanine + Hydroxypyruvate in the cytosol. L-Serine:pyruvate aminotransferase (EC 2.6.1.51), encoded by SVI_RS18235. KEGG R00585.
- L-Serine + Indoleglycerol phosphate => H2O + L-Tryptophan + Glyceraldehyde3-phosphate in the cytosol. L-serine hydro-lyase [adding 1-C-(indol-3-yl)glycerol 3-phosphate; L-tryptophan and glyceraldehyde-3-phosphate-forming] (EC 4.2.1.20), encoded by SVI_RS13255 and SVI_RS13250. KEGG R02722.
- Tetrahydrofolate + S-Aminomethyldihydrolipoylprotein => NH3 + 5-10-Methylenetetrahydrofolate + Dihydrolipolprotein in the cytosol. S-aminomethyldihydrolipoylprotein:(6S)-tetrahydrofolate aminomethyltransferase (ammonia-forming) (EC 2.1.2.10), encoded by SVI_RS16665 and SVI_RS16660. KEGG R04125.
- NAD + Dihydrolipolprotein <=> NADH + H+ + Lipoylprotein in the cytosol. dihydrolipoylprotein:NAD+ oxidoreductase (EC 1.8.1.4), encoded by (SVI_RS16660 and SVI_RS16655) or SVI_RS16660. KEGG R03815.
- Glycine + H+ + Lipoylprotein => CO2 + S-Aminomethyldihydrolipoylprotein in the cytosol. glycine:lipoylprotein oxidoreductase (decarboxylating and acceptor-aminomethylating) (EC 1.4.4.2), encoded by SVI_RS16655. KEGG R03425.
- H2O + phosphoserine => Phosphate + L-Serine in the cytosol. O-phospho-L-serine phosphohydrolase (EC 3.1.3.3), encoded by SVI_RS15415. KEGG R00582.
- NAD + Choline <=> NADH + H+ + Betaine aldehyde in the cytosol. choline dehydrogenase (EC 1.1.1.1), encoded by SVI_RS07760. KEGG R08557.
- H2O + NAD + Betaine aldehyde => NADH + 2 H+ + BET in the cytosol. p-cumic alcohol:NAD+ oxidoreductase (EC 1.2.1.8), encoded by SVI_RS07765. KEGG R02565.
- H2O + NADP + Betaine aldehyde => NADPH + 2 H+ + BET in the cytosol. p-Cumic alcohol:NADP+ oxidoreductase (EC 1.2.1.8), encoded by SVI_RS07765. KEGG R02566.